Organism: Homo sapiens
Category: Metabolic

Description
A triglyceride (TG, triacylglycerol, TAG, or triacylglyceride) is an ester derived from glycerol and three fatty acids. Triglycerides are the main constituents of body fat in humans and other animals, as well as vegetable fat. They are also present in the blood to enable the bidirectional transference of adipose fat and blood glucose from the liver, and are a major component of human skin oils. (Wikipedia) De novo biosynthesis of triglycerides is also known as the phosphatidic acid pathway, and it is mainly associated with the liver and adipose tissue. All membrane-localized enzymes are coloured dark green in the image. First, dihydroxyacetone phosphate (or glycerone phosphate) from glycolysis is used by the cytosolic enzyme glycerol-3-phosphate dehydrogenase [NAD(+)] to synthesize sn-glycerol 3-phosphate. Second, the mitochondrial outer membrane enzyme glycerol-3-phosphate acyltransferase esterifies an acyl-group to the sn-1 position of sn-glycerol 3-phosphate to form 1-acyl-sn-glycerol 3-phosphate (lysophosphatidic acid or LPA). The next three steps are localized to the endoplasmic reticulum membrane. The enzyme 1-acyl-sn-glycerol-3-phosphate acyltransferase converts LPA into phosphatidic acid (1,2-diacyl-sn-glycerol 3-phosphate) by esterifying an acyl-group to the sn-2 position of the glycerol backbone. Next, magnesium-dependent phosphatidate phosphatase catalyzes the conversion of phosphatidic acid into diacylglycerol. Last, the enzyme diacylglycerol O-acyltransferase synthesizes triacylglycerol from diacylglycerol and a fatty acyl-CoA.

Steps
1. NADH + Dihydroxyacetone phosphate + Hydrogen Ion => NAD + Glycerol 3-phosphate; catalyst: Glycerol-3-phosphate dehydrogenase [NAD(+)], cytoplasmic (GPD1)
2. Anteisoheneicosanoyl-CoA + Glycerol 3-phosphate => Coenzyme A + LPA(a-21:0/0:0); catalyst: Glycerol-3-phosphate acyltransferase 1, mitochondrial (GPAM)
3. Isoheneicosanoyl-CoA + LPA(a-21:0/0:0) => Coenzyme A + PA(a-21:0/i-21:0); catalyst: 1-acyl-sn-glycerol-3-phosphate acyltransferase alpha (AGPAT1)
4. Water + PA(a-21:0/i-21:0) => DG(a-21:0/i-21:0/0:0) + Phosphate; catalyst: Phosphatidate phosphatase LPIN1 (LPIN1)
5. DG(a-21:0/i-21:0/0:0) + Anteisopentacosanoyl-CoA => Coenzyme A + TG(a-21:0/i-21:0/a-25:0); catalyst: Diacylglycerol O-acyltransferase 1 (DGAT1)

Linked pathways
Glycolysis via Dihydroxyacetone phosphate

Proteins
Glycerol-3-phosphate acyltransferase 1, mitochondrial (GPAM, Q9HCL2); Glycerol-3-phosphate dehydrogenase [NAD(+)], cytoplasmic (GPD1, P21695); 1-acyl-sn-glycerol-3-phosphate acyltransferase alpha (AGPAT1, Q99943); Diacylglycerol O-acyltransferase 1 (DGAT1, O75907); Phosphatidate phosphatase LPIN1 (LPIN1, Q14693)

Metabolites
Anteisoheneicosanoyl-CoA; Anteisopentacosanoyl-CoA; Coenzyme A; DG(a-21:0/i-21:0/0:0); Dihydroxyacetone phosphate; Glycerol 3-phosphate; Hydrogen Ion; Isoheneicosanoyl-CoA; LPA(a-21:0/0:0); NAD; NADH; PA(a-21:0/i-21:0); Phosphate; TG(a-21:0/i-21:0/a-25:0); Water

References
PMID 18238778, PMID 21873652, PMID 16214399, PMID 8944226, PMID 24549054, PMID 7772607, PMID 14702039, PMID 17974005

Pathway: De Novo Triacylglycerol Biosynthesis TG(a-21:0/i-21:0/a-25:0) (SMP0038664, PW039568)